SRR22360834_bin.7 (ParkinsonLab/Chicken_microbiome): bile acid 7alpha-dehydroxylation
Organism: an organism or community that the file does not name
4 reactions and 1 gene.

- NAD + Lithocholate <-> H+ + NADH + 3-Oxo-5beta-cholanate in the cytosol. 3alpha-Hydroxy-5beta-cholanate:NAD+ oxidoreductase (EC 1.1.1.52), encoded by k141_11485_921_2486. KEGG R04139; MetaNetX MNXR108682.
- NAD + Cholate <-> H+ + NADH + (5beta,7alpha,12alpha)-7,12-dihydroxy-3-oxocholan-24-oate in the cytosol. 3,7,12-trioxo-5beta-cholanate dehydrogenase (EC 1.1.1.52), encoded by k141_11485_921_2486.
- NAD + Deoxycholate <-> H+ + NADH + (5beta,12alpha)-12-hydroxy-3-oxocholan-24-oate in the cytosol. 3alpha-hydroxycholanate dehydrogenase (NAD+) utilizing DCA (EC 1.1.1.52), encoded by k141_11485_921_2486.
- NAD [cytosol] + Cholate [extracellular space] <-> H+ [cytosol] + NADH [cytosol] + (5beta,7alpha,12alpha)-7,12-dihydroxy-3-oxocholan-24-oate [extracellular space]. 3-alpha hydroxysteroid dehydrogenase, NAD+ dependent (EC 1.1.1.52), encoded by k141_11485_921_2486.